EMBL GEMs Prevotella aurantiaca JCM 15754: Tyrosine, Tryptophan, and Phenylalanine Metabolism
Organism: Prevotella aurantiaca JCM 15754
18 reactions and 15 genes.
The model file names no subsystems; reactions are grouped by the subsystem or pathway that their identifiers have in BiGG, VMH, KEGG or MetaCyc, so a group may be only a fragment of its pathway.

1. 3-deoxy-D-arabino-heptulosonate 7-phosphate synthetase (DDPA), EC 2.5.1.54
   D-Erythrose 4-phosphate + H2O + Phosphoenolpyruvate -> 2-Dehydro-3-deoxy-D-arabino-heptonate 7-phosphate + Phosphate  (cytosol)
   Genes: WP_025000814.1

2. 3-dehydroquinate synthase (DHQS), EC 4.2.3.4
   2-Dehydro-3-deoxy-D-arabino-heptonate 7-phosphate -> 3-Dehydroquinate + Phosphate  (cytosol)
   Genes: HXN26_RS06085 or WP_025000748.1

3. 3-dehydroquinate dehydratase, irreversible (DHQTi), EC 4.2.1.10
   3-Dehydroquinate -> 3-Dehydroshikimate + H2O  (cytosol)
   Genes: WP_025000534.1

4. Shikimate dehydrogenase (SHK3Dr), EC 1.1.1.282
   3-Dehydroshikimate + H+ + Nicotinamide adenine dinucleotide phosphate - reduced <-> Nicotinamide adenine dinucleotide phosphate + Shikimate  (cytosol)
   Genes: WP_025001349.1

5. Shikimate kinase (SHKK), EC 2.7.1.71
   ATP + Shikimate -> ADP + H+ + Shikimate 5-phosphate  (cytosol)
   Genes: HXN26_RS06085

6. 3-phosphoshikimate 1-carboxyvinyltransferase (PSCVT), EC 2.5.1.19
   Phosphoenolpyruvate + Shikimate 5-phosphate <-> 5-O-(1-Carboxyvinyl)-3-phosphoshikimate + Phosphate  (cytosol)
   Genes: WP_025000103.1

7. Chorismate synthase (CHORS), EC 4.2.3.5
   5-O-(1-Carboxyvinyl)-3-phosphoshikimate -> Chorismate + Phosphate  (cytosol)
   Genes: WP_025000645.1

8. Anthranilate synthase (ANS), EC 4.1.3.27
   Chorismate + L-Glutamine -> Anthranilate + L-Glutamate + H+ + Pyruvate  (cytosol)
   Genes: WP_025001138.1

9. Anthranilate phosphoribosyltransferase (ANPRT), EC 2.4.2.18
   Anthranilate + 5-Phospho-alpha-D-ribose 1-diphosphate -> Diphosphate + N-(5-Phospho-D-ribosyl)anthranilate  (cytosol)
   Genes: WP_025001138.1

10. Phosphoribosylanthranilate isomerase (irreversible) (PRAIi), EC 5.3.1.24
   N-(5-Phospho-D-ribosyl)anthranilate -> 1-(2-Carboxyphenylamino)-1-deoxy-D-ribulose 5-phosphate  (cytosol)
   Genes: WP_025001137.1

11. Indole-3-glycerol-phosphate synthase (IGPS), EC 4.1.1.48
   1-(2-Carboxyphenylamino)-1-deoxy-D-ribulose 5-phosphate + H+ -> C'-(3-Indolyl)-glycerol 3-phosphate + CO2 + H2O  (cytosol)
   Genes: WP_025001136.1 or WP_025001137.1

12. Tryptophan synthase (indoleglycerol phosphate) (TRPS3), EC 4.2.1.20
   C'-(3-Indolyl)-glycerol 3-phosphate -> Glyceraldehyde 3-phosphate + Indole  (cytosol)

13. Tryptophanase (L-tryptophan) (TRPAS2), EC 4.1.99.1
   H2O + L-Tryptophan <-> Indole + Ammonium + Pyruvate  (cytosol)
   Genes: HXN26_RS07710

14. Phenylalanine transaminase (PHETA1), EC 2.6.1.9
   2-Oxoglutarate + L-Phenylalanine <-> L-Glutamate + Phenylpyruvate  (cytosol)

15. Indolepyruvate ferredoxin oxidoreductase (phenylpyvurate) (IOR2b)
   Coenzyme A + Phenylpyruvate + Ferredoxin (oxidized form 4:2) <-> CO2 + H+ + Phenylacetyl-CoA + Ferredoxin (reduced form 4:2)  (cytosol)
   Genes: HXN26_RS07650 and WP_024999994.1 and WP_024999995.1 and HXN26_RS07665

16. Chorismate mutase (CHORM), EC 5.4.99.5
   Chorismate -> Prephenate  (cytosol)
   Genes: WP_025000814.1

17. Prephenate dehydratase (PPNDH), EC 4.2.1.91
   H+ + Prephenate -> CO2 + H2O + Phenylpyruvate  (cytosol)

18. Indole 3 pyruvate decarboxylase (INDPYRD), EC 4.1.1.74
   H+ + Indolepyruvate <-> CO2 + Indole 3 acetaldehyde  (cytosol)

Genes: WP_025001138.1, WP_025000814.1, WP_025000645.1, HXN26_RS06085, WP_025000748.1, WP_025000534.1, WP_025001136.1, WP_025001137.1, HXN26_RS07650, WP_024999994.1, WP_024999995.1, HXN26_RS07665, WP_025000103.1, WP_025001349.1, HXN26_RS07710